RAW264_7_withacetate_lactate (mabouelkheirdepauw/modelwithlactateandacetate): Valine
Organism: Mus musculus
26 reactions and 26 genes.

1. Isoleucine transaminase (ILETA), EC 2.6.1.42
   2-Oxoglutarate + L-Isoleucine <-> (S)-3-Methyl-2-oxopentanoate + L-Glutamate  (cytoplasm)
   Genes: Bcat1

2. Leucine transaminase (LEUTA), EC 2.6.1.42, 2.6.1.6, 2.6.1.67
   2-Oxoglutarate + L-Leucine <-> 4-Methyl-2-oxopentanoate + L-Glutamate  (cytoplasm)
   Genes: Bcat1

3. Valine transaminase (VALTA), EC 2.6.1.42, 2.6.1.6
   2-Oxoglutarate + L-Valine <-> 3-Methyl-2-oxobutanoate + L-Glutamate  (cytoplasm)
   Genes: Bcat1

4. Isoleucine transaminase  mitochondrial (ILETAm), EC 2.6.1.42
   2-Oxoglutarate + L-Isoleucine <-> (S)-3-Methyl-2-oxopentanoate + L-Glutamate  (mitochondrion)
   Genes: Bcat2

5. 2-oxoisovalerate dehydrogenase (acylating; 3-methyl-2-oxopentanoate), mitochondrial (OIVD3m), EC 1.2.1, 1.2.1.25
   (S)-3-Methyl-2-oxopentanoate + CoA + NAD+ -> 2-Methylbutanoyl-CoA + CO2 + NADH  (mitochondrion)
   Genes: (Dbt) and (Bckdhb and Bckdha) and (Dld) or (Dbt) and (Dld) and (Bckdhb and Bckdha)

6. 2-methylacyl-coa dehydrogenase, trans-2-Methylbut-2-enoyl-CoA forming (ACOAD10m), EC 1.3.99.3
   2-Methylbutanoyl-CoA + FAD -> trans-2-Methylbut-2-enoyl-CoA + FADH2  (mitochondrion)
   Genes: (Acadsb) or (Acadm)

7. Enoyl-coa hydratase, 3-Hydroxy-2-methylbutyryl-CoA forming (ECOAH9m), EC 4.2.1.17
   trans-2-Methylbut-2-enoyl-CoA + H2O <-> (S)-3-Hydroxy-2-methylbutyryl-CoA  (mitochondrion)
   Genes: (Echs1) or (Hadha) and (Hadhb-ps)

8. (2S,3S)-3-hydroxy-2-methylbutanoyl-CoA:NAD+ oxidoreductase (HACD9m), EC 1.1.1.178, 1.1.1.35
   (S)-3-Hydroxy-2-methylbutyryl-CoA + NAD+ <-> 2-Methyl-3-acetoacetyl-CoA + H+ + NADH  (mitochondrion)
   Genes: Hsd17b10

9. Acetyl-CoA C-acyltransferase (ACACT10m), EC 2.3.1.16, 2.3.1.9
   2-Methyl-3-acetoacetyl-CoA + CoA <-> Acetyl-CoA + Propanoyl-CoA  (mitochondrion)
   Genes: Acat1

10. Propionyl-CoA carboxylase, mitochondrial (PPCOACm), EC 6.4.1.3
   ATP + Bicarbonate + Propanoyl-CoA -> ADP + H+ + (S)-Methylmalonyl-CoA + Phosphate  (mitochondrion)
   Genes: Pccb and Pcca

11. Methylmalonyl-CoA epimerase/racemase (MMEm), EC 5.1.99.1
   (R)-Methylmalonyl-CoA <-> (S)-Methylmalonyl-CoA  (mitochondrion)
   Genes: Mcee

12. Leucine transaminase  mitochondrial (LEUTAm), EC 2.6.1.42, 2.6.1.6, 2.6.1.67
   2-Oxoglutarate + L-Leucine <-> 4-Methyl-2-oxopentanoate + L-Glutamate  (mitochondrion)
   Genes: Bcat2

13. 2-oxoisovalerate dehydrogenase (acylating; 4-methyl-2-oxopentaoate), mitochondrial (OIVD1m), EC 1.2.1, 1.2.1.25
   4-Methyl-2-oxopentanoate + CoA + NAD+ -> CO2 + Isovaleryl-CoA + NADH  (mitochondrion)
   Genes: (Dbt) and (Bckdhb and Bckdha) and (Dld) or (Dbt) and (Dld) and (Bckdhb and Bckdha)

14. Isovaleryl-coa dehydrogenase (ACOAD8m), EC 1.3.8.4, 1.3.8.7, 1.3.99.10
   FAD + Isovaleryl-CoA -> 3-Methylbut-2-enoyl-CoA + FADH2  (mitochondrion)
   Genes: Ivd

15. Methylcrotonoyl-CoA carboxylase, mitochondrial (MCCCrm), EC 6.4.1.4
   3-Methylbut-2-enoyl-CoA + ATP + Bicarbonate <-> 3-Methylglutaconyl-CoA + ADP + H+ + Phosphate  (mitochondrion)
   Genes: Mccc1 and Mccc2

16. Methylglutaconyl-coa hydratase (MGCHrm), EC 4.2.1.18
   3-Methylglutaconyl-CoA + H2O <-> Hydroxymethylglutaryl-CoA  (mitochondrion)
   Genes: Auh

17. VALTAm
   2-Oxoglutarate + L-Valine <-> 3-Methyl-2-oxobutanoate + L-Glutamate  (mitochondrion)
   Genes: Bcat2

18. 2-oxoisovalerate dehydrogenase (acylating; 3-methyl-2-oxobutanoate), mitochondrial (OIVD2m), EC 1.2.1.25
   3-Methyl-2-oxobutanoate + CoA + NAD+ -> CO2 + Isobutyryl-CoA + NADH  (mitochondrion)
   Genes: (Dbt) and (Bckdhb and Bckdha) and (Dld) or (Dbt) and (Dld) and (Bckdhb and Bckdha)

19. 2-methylacyl-coa dehydrogenase, 2-Methylprop-2-enoyl-CoA forming (ACOAD9m), EC 1.3.8, 1.3.99.3
   FAD + Isobutyryl-CoA -> 2-Methylprop-2-enoyl-CoA + FADH2  (mitochondrion)
   Genes: (Acadm) or (Acad8)

20. Enoyl-coa hydratase, 3-Hydroxyisobutyryl-CoA forming (ECOAH12m), EC 4.2.1.17
   2-Methylprop-2-enoyl-CoA + H2O <-> (S)-3-Hydroxyisobutyryl-CoA  (mitochondrion)
   Genes: (Echs1) or (Hadha) and (Hadhb-ps)

21. 3-hydroxyisobutyryl-CoA hydrolase, mitochondrial (3HBCOAHLm), EC 3.1.2.4
   (S)-3-Hydroxyisobutyryl-CoA + H2O -> 3-Hydroxy-2-methylpropanoate + CoA + H+  (mitochondrion)

22. 3-hydroxyisobutyrate dehydrogenase, mitochondrial (HIBDm), EC 1.1.1.31
   3-Hydroxy-2-methylpropanoate + NAD+ <-> 2-Methyl-3-oxopropanoate + H+ + NADH  (mitochondrion)
   Genes: Hibadh

23. Methylmalonate-semialdehyde dehydrogenase (MMSAD1m), EC 1.2.1.27
   2-Methyl-3-oxopropanoate + CoA + NAD+ -> CO2 + NADH + Propanoyl-CoA  (mitochondrion)
   Genes: Aldh6a1

24. Malonate-semialdehyde dehydrogenase (acetylating), mitochondrial (MMTSADm), EC 1.2.1.18
   2-Methyl-3-oxopropanoate + CoA + NAD+ -> H+ + (R)-Methylmalonyl-CoA + NADH  (mitochondrion)

25. Methylmalonyl-CoA mutase (MMMm), EC 5.4.99.2
   (R)-Methylmalonyl-CoA <-> Succinyl-CoA  (mitochondrion)
   Genes: Mmut

26. 3-oxoacid CoA-transferase (OCOAT1m), EC 2.8.3.5
   Acetoacetate + Succinyl-CoA <-> Acetoacetyl-CoA + Succinate  (mitochondrion)
   Genes: (Oxct1) or (Oxct2b)